ecModel_batch (SysBioChalmers/EnzymeConstrained_humanModels): Linoleate metabolism
Organism: Homo sapiens
52 reactions and 10 genes.

reaction | equation | compartment | EC | gene rule | PMID
arm_HMR_2441: (arm) | 13(S)-HPODE + H+ + NADPH → pmet_HMR_2441 | cytosol | - | PRDX6 or GPX4 or GPX1 | -
HMR_2441No1: (No1) | 1.3275e-08 prot_P30041 [extracellular] + pmet_HMR_2441 [cytosol] → 13(S)-HODE [cytosol] + H2O [cytosol] + NADP+ [cytosol] | several | - | PRDX6 | -
HMR_2441No2: (No2) | 3.0525e-06 prot_P36969 [extracellular] + pmet_HMR_2441 [cytosol] → 13(S)-HODE [cytosol] + H2O [cytosol] + NADP+ [cytosol] | several | - | GPX4 | -
HMR_2441No3: (No3) | 4.1459e-07 prot_P07203 [extracellular] + pmet_HMR_2441 [cytosol] → 13(S)-HODE [cytosol] + H2O [cytosol] + NADP+ [cytosol] | several | - | GPX1 | -
arm_HMR_2455: (arm) | H+ + linoleate + NADPH + O2 → pmet_HMR_2455 | cytosol | - | CYP2D6 or CYP3A5 or CYP2E1 or CYP2J2 or CYP1B1 | -
HMR_2455No1: (No1) | pmet_HMR_2455 [cytosol] + 2.1786e-05 prot_P10635 [extracellular] → 9(10)-EpOME [cytosol] + H2O [cytosol] + NADP+ [cytosol] | several | - | CYP2D6 | -
arm_HMR_2459: (arm) | 9(10)-EpOME + H2O → pmet_HMR_2459 | cytosol | - | EPHX2 or EPHX1 | -
HMR_2459No1: (No1) | pmet_HMR_2459 [cytosol] + 5.5556e-05 prot_P34913 [extracellular] → 9,10-hydroxyoctadec-12(Z)-enoate [cytosol] | several | - | EPHX2 | -
arm_HMR_2459_REV: (reversible) (arm) | 9,10-hydroxyoctadec-12(Z)-enoate → pmet_HMR_2459_REV | cytosol | - | EPHX2 or EPHX1 | -
HMR_2459_REVNo1: (reversible) (No1) | 5.5556e-05 prot_P34913 [extracellular] + pmet_HMR_2459_REV [cytosol] → 9(10)-EpOME [cytosol] + H2O [cytosol] | several | - | EPHX2 | -
HMR_2459_REVNo2: (reversible) (No2) | 0.00020745 prot_P07099 [extracellular] + pmet_HMR_2459_REV [cytosol] → 9(10)-EpOME [cytosol] + H2O [cytosol] | several | - | EPHX1 | -
HMR_2459No2: (No2) | pmet_HMR_2459 [cytosol] + 0.00020745 prot_P07099 [extracellular] → 9,10-hydroxyoctadec-12(Z)-enoate [cytosol] | several | - | EPHX1 | -
HMR_2455No2: (No2) | pmet_HMR_2455 [cytosol] + 2.1786e-05 prot_P20815 [extracellular] → 9(10)-EpOME [cytosol] + H2O [cytosol] + NADP+ [cytosol] | several | - | CYP3A5 | -
HMR_2455No3: (No3) | 1.177e-05 prot_P05181 [extracellular] + pmet_HMR_2455 [cytosol] → 9(10)-EpOME [cytosol] + H2O [cytosol] + NADP+ [cytosol] | several | - | CYP2E1 | -
HMR_2455No4: (No4) | pmet_HMR_2455 [cytosol] + 2.1786e-05 prot_P51589 [extracellular] → 9(10)-EpOME [cytosol] + H2O [cytosol] + NADP+ [cytosol] | several | - | CYP2J2 | -
HMR_2455No5: (No5) | 2.1786e-05 prot_Q16678 [extracellular] + pmet_HMR_2455 [cytosol] → 9(10)-EpOME [cytosol] + H2O [cytosol] + NADP+ [cytosol] | several | - | CYP1B1 | -
arm_HMR_2456: (arm) | H+ + linoleate + NADPH + O2 → pmet_HMR_2456 | endoplasmic reticulum | - | CYP2D6 or CYP3A5 or CYP2E1 or CYP2J2 or CYP1B1 | -
HMR_2456No1: (No1) | 2.1786e-05 prot_P10635 [extracellular] + pmet_HMR_2456 [endoplasmic reticulum] → 9(10)-EpOME [endoplasmic reticulum] + H2O [endoplasmic reticulum] + NADP+ [endoplasmic reticulum] | several | - | CYP2D6 | -
arm_HMR_2460: (arm) | 9(10)-EpOME + H2O → pmet_HMR_2460 | endoplasmic reticulum | - | EPHX2 or EPHX1 | -
HMR_2460No1: (No1) | 5.5556e-05 prot_P34913 [extracellular] + pmet_HMR_2460 [endoplasmic reticulum] → 9,10-hydroxyoctadec-12(Z)-enoate [endoplasmic reticulum] | several | - | EPHX2 | -
arm_HMR_2460_REV: (reversible) (arm) | 9,10-hydroxyoctadec-12(Z)-enoate → pmet_HMR_2460_REV | endoplasmic reticulum | - | EPHX2 or EPHX1 | -
HMR_2460_REVNo1: (reversible) (No1) | 5.5556e-05 prot_P34913 [extracellular] + pmet_HMR_2460_REV [endoplasmic reticulum] → 9(10)-EpOME [endoplasmic reticulum] + H2O [endoplasmic reticulum] | several | - | EPHX2 | -
HMR_2460_REVNo2: (reversible) (No2) | 0.00020745 prot_P07099 [extracellular] + pmet_HMR_2460_REV [endoplasmic reticulum] → 9(10)-EpOME [endoplasmic reticulum] + H2O [endoplasmic reticulum] | several | - | EPHX1 | -
HMR_2460No2: (No2) | 0.00020745 prot_P07099 [extracellular] + pmet_HMR_2460 [endoplasmic reticulum] → 9,10-hydroxyoctadec-12(Z)-enoate [endoplasmic reticulum] | several | - | EPHX1 | -
HMR_2456No2: (No2) | 2.1786e-05 prot_P20815 [extracellular] + pmet_HMR_2456 [endoplasmic reticulum] → 9(10)-EpOME [endoplasmic reticulum] + H2O [endoplasmic reticulum] + NADP+ [endoplasmic reticulum] | several | - | CYP3A5 | -
HMR_2456No3: (No3) | 1.177e-05 prot_P05181 [extracellular] + pmet_HMR_2456 [endoplasmic reticulum] → 9(10)-EpOME [endoplasmic reticulum] + H2O [endoplasmic reticulum] + NADP+ [endoplasmic reticulum] | several | - | CYP2E1 | -
HMR_2456No4: (No4) | 2.1786e-05 prot_P51589 [extracellular] + pmet_HMR_2456 [endoplasmic reticulum] → 9(10)-EpOME [endoplasmic reticulum] + H2O [endoplasmic reticulum] + NADP+ [endoplasmic reticulum] | several | - | CYP2J2 | -
HMR_2456No5: (No5) | 2.1786e-05 prot_Q16678 [extracellular] + pmet_HMR_2456 [endoplasmic reticulum] → 9(10)-EpOME [endoplasmic reticulum] + H2O [endoplasmic reticulum] + NADP+ [endoplasmic reticulum] | several | - | CYP1B1 | -
arm_HMR_2457: (arm) | H+ + linoleate + NADPH + O2 → pmet_HMR_2457 | cytosol | - | CYP2D6 or CYP3A5 or CYP2E1 or CYP2J2 or CYP1B1 | -
HMR_2457No1: (No1) | 2.1786e-05 prot_P10635 [extracellular] + pmet_HMR_2457 [cytosol] → 12(13)-EpOME [cytosol] + H2O [cytosol] + NADP+ [cytosol] | several | - | CYP2D6 | -
arm_HMR_2465: (arm) | 12(13)-EpOME + H2O → pmet_HMR_2465 | cytosol | - | EPHX2 or EPHX1 | -
HMR_2465No1: (No1) | 5.5556e-05 prot_P34913 [extracellular] + pmet_HMR_2465 [cytosol] → 12,13-hydroxyoctadec-9(z)-enoate [cytosol] | several | - | EPHX2 | -
arm_HMR_2465_REV: (reversible) (arm) | 12,13-hydroxyoctadec-9(z)-enoate → pmet_HMR_2465_REV | cytosol | - | EPHX2 or EPHX1 | -
HMR_2465_REVNo1: (reversible) (No1) | 5.5556e-05 prot_P34913 [extracellular] + pmet_HMR_2465_REV [cytosol] → 12(13)-EpOME [cytosol] + H2O [cytosol] | several | - | EPHX2 | -
HMR_2465_REVNo2: (reversible) (No2) | 0.00020745 prot_P07099 [extracellular] + pmet_HMR_2465_REV [cytosol] → 12(13)-EpOME [cytosol] + H2O [cytosol] | several | - | EPHX1 | -
HMR_2465No2: (No2) | 0.00020745 prot_P07099 [extracellular] + pmet_HMR_2465 [cytosol] → 12,13-hydroxyoctadec-9(z)-enoate [cytosol] | several | - | EPHX1 | -
HMR_2457No2: (No2) | 2.1786e-05 prot_P20815 [extracellular] + pmet_HMR_2457 [cytosol] → 12(13)-EpOME [cytosol] + H2O [cytosol] + NADP+ [cytosol] | several | - | CYP3A5 | -
HMR_2457No3: (No3) | 1.177e-05 prot_P05181 [extracellular] + pmet_HMR_2457 [cytosol] → 12(13)-EpOME [cytosol] + H2O [cytosol] + NADP+ [cytosol] | several | - | CYP2E1 | -
HMR_2457No4: (No4) | 2.1786e-05 prot_P51589 [extracellular] + pmet_HMR_2457 [cytosol] → 12(13)-EpOME [cytosol] + H2O [cytosol] + NADP+ [cytosol] | several | - | CYP2J2 | -
HMR_2457No5: (No5) | 2.1786e-05 prot_Q16678 [extracellular] + pmet_HMR_2457 [cytosol] → 12(13)-EpOME [cytosol] + H2O [cytosol] + NADP+ [cytosol] | several | - | CYP1B1 | -
arm_HMR_2458: (arm) | H+ + linoleate + NADPH + O2 → pmet_HMR_2458 | endoplasmic reticulum | - | CYP2D6 or CYP3A5 or CYP2E1 or CYP2J2 or CYP1B1 | -
HMR_2458No1: (No1) | 2.1786e-05 prot_P10635 [extracellular] + pmet_HMR_2458 [endoplasmic reticulum] → 12(13)-EpOME [endoplasmic reticulum] + H2O [endoplasmic reticulum] + NADP+ [endoplasmic reticulum] | several | - | CYP2D6 | -
arm_HMR_2466: (arm) | 12(13)-EpOME + H2O → pmet_HMR_2466 | endoplasmic reticulum | - | EPHX2 or EPHX1 | -
HMR_2466No1: (No1) | 5.5556e-05 prot_P34913 [extracellular] + pmet_HMR_2466 [endoplasmic reticulum] → 12,13-hydroxyoctadec-9(z)-enoate [endoplasmic reticulum] | several | - | EPHX2 | -
arm_HMR_2466_REV: (reversible) (arm) | 12,13-hydroxyoctadec-9(z)-enoate → pmet_HMR_2466_REV | endoplasmic reticulum | - | EPHX2 or EPHX1 | -
HMR_2466_REVNo1: (reversible) (No1) | 5.5556e-05 prot_P34913 [extracellular] + pmet_HMR_2466_REV [endoplasmic reticulum] → 12(13)-EpOME [endoplasmic reticulum] + H2O [endoplasmic reticulum] | several | - | EPHX2 | -
HMR_2466_REVNo2: (reversible) (No2) | 0.00020745 prot_P07099 [extracellular] + pmet_HMR_2466_REV [endoplasmic reticulum] → 12(13)-EpOME [endoplasmic reticulum] + H2O [endoplasmic reticulum] | several | - | EPHX1 | -
HMR_2466No2: (No2) | 0.00020745 prot_P07099 [extracellular] + pmet_HMR_2466 [endoplasmic reticulum] → 12,13-hydroxyoctadec-9(z)-enoate [endoplasmic reticulum] | several | - | EPHX1 | -
HMR_2458No2: (No2) | 2.1786e-05 prot_P20815 [extracellular] + pmet_HMR_2458 [endoplasmic reticulum] → 12(13)-EpOME [endoplasmic reticulum] + H2O [endoplasmic reticulum] + NADP+ [endoplasmic reticulum] | several | - | CYP3A5 | -
HMR_2458No3: (No3) | 1.177e-05 prot_P05181 [extracellular] + pmet_HMR_2458 [endoplasmic reticulum] → 12(13)-EpOME [endoplasmic reticulum] + H2O [endoplasmic reticulum] + NADP+ [endoplasmic reticulum] | several | - | CYP2E1 | -
HMR_2458No4: (No4) | 2.1786e-05 prot_P51589 [extracellular] + pmet_HMR_2458 [endoplasmic reticulum] → 12(13)-EpOME [endoplasmic reticulum] + H2O [endoplasmic reticulum] + NADP+ [endoplasmic reticulum] | several | - | CYP2J2 | -
HMR_2458No5: (No5) | 2.1786e-05 prot_Q16678 [extracellular] + pmet_HMR_2458 [endoplasmic reticulum] → 12(13)-EpOME [endoplasmic reticulum] + H2O [endoplasmic reticulum] + NADP+ [endoplasmic reticulum] | several | - | CYP1B1 | -